Reactions with no subsystem in Escherichia coli str. K-12 substr. MG1655 (part 38 of 91)
Subsystem of iML1515_RBA (SchubertP/DeleteriousGenes), a genome-scale metabolic model of Escherichia coli str. K-12 substr. MG1655. It holds 5462 reactions and 1613 genes.

- 0.001 N-Formylmethionyl-tRNA [cytosol] + 1.123 GTP [cytosol] + 1.686 H2O [cytosol] + 0.038 L-Alanyl-tRNA(Ala) [cytosol] + 0.004 L-Cysteinyl-tRNA(Cys) [cytosol] + 0.029 L-Aspartyl-tRNA(Asp) [cytosol] + 0.034 L-Glutamyl-tRNA(Glu) [cytosol] + 0.02 L-Phenylalanyl-tRNA(Phe) [cytosol] + 0.043 Glycyl-tRNA(Gly) [cytosol] + 0.012 L-Histidyl-tRNA(His) [cytosol] + 0.024 L-Isoleucyl-tRNA(Ile) [cytosol] + 0.032 L-Lysine-tRNA (Lys) [cytosol] + 0.064 L-Leucyl-tRNA(Leu) [cytosol] + 0.016 L-Methionyl-tRNA (Met) [cytosol] + 0.027 L-Asparaginyl-tRNA(Asn) [cytosol] + 0.034 L-Prolyl-tRNA(Pro) [cytosol] + 0.024 L-Glutaminyl-tRNA(Gln) [cytosol] + 0.026 L-Arginyl-tRNA(Arg) [cytosol] + 0.023 L-Seryl-tRNA(Ser) [cytosol] + 0.027 L-Threonyl-tRNA(Thr) [cytosol] + 0.059 L-Valyl-tRNA(Val) [cytosol] + 0.004 L-Tryptophanyl-tRNA(Trp) [cytosol] + 0.021 L-Tyrosyl-tRNA(Tyr) [cytosol] + 0.001 Magnesium [cytosol] + 0.561 ATP [cytosol] => 0.017 TRNA(Met) [cytosol] + 0.001 L-Methionine [cytosol] + 0.001 Formate [cytosol] + 1.123 GDP [cytosol] + 1.684 Phosphate [cytosol] + 2.246 H+ [cytosol] + 0.038 TRNA(Ala) [cytosol] + 0.004 TRNA(Cys) [cytosol] + 0.029 TRNA(Asp) [cytosol] + 0.034 TRNA (Glu) [cytosol] + 0.02 TRNA(Phe) [cytosol] + 0.043 TRNA(Gly) [cytosol] + 0.012 TRNA(His) [cytosol] + 0.024 TRNA(Ile) [cytosol] + 0.032 TRNA(Lys) [cytosol] + 0.064 TRNA(Leu) [cytosol] + 0.027 TRNA Asn C10H17O10PR2 [cytosol] + 0.034 TRNA(Pro) [cytosol] + 0.024 TRNA(Gln) [cytosol] + 0.026 TRNA(Arg) [cytosol] + 0.023 TRNA(Ser) [cytosol] + 0.027 TRNA(Thr) [cytosol] + 0.059 TRNA(Val) [cytosol] + 0.004 TRNA(Trp) [cytosol] + 0.021 TRNA(Tyr) [cytosol] + 0.561 capacity pm_translation [cytosol] + 0.561 ADP [cytosol] + 0.0561 capacity pm_folding [cytosol] + macromolecule b1805 (P69451) [inner membrane]. production reaction for b1805 (µmol), no gene assigned.
- 2 macromolecule b1805 (P69451) [inner membrane] + 15.84 fwd efficiency FACOAL160t2pp_iso2_enzyme [cytosol] => 1.122 compartment density for im [inner membrane] + 1.122 compartment density for cell [cell]. FACOAL160t2pp_iso2_enzyme concentration (µmol), encoded by fadD.
- 2 macromolecule b1805 (P69451) [inner membrane] + 15.84 fwd efficiency FACOAL120t2pp_iso2_enzyme [cytosol] => 1.122 compartment density for im [inner membrane] + 1.122 compartment density for cell [cell]. FACOAL120t2pp_iso2_enzyme concentration (µmol), encoded by fadD.
- 2 macromolecule b1805 (P69451) [inner membrane] + 15.84 fwd efficiency FACOAL141t2pp_iso2_enzyme [cytosol] => 1.122 compartment density for im [inner membrane] + 1.122 compartment density for cell [cell]. FACOAL141t2pp_iso2_enzyme concentration (µmol), encoded by fadD.
- 2 macromolecule b1805 (P69451) [inner membrane] + 15.84 fwd efficiency FACOAL180t2pp_iso2_enzyme [cytosol] => 1.122 compartment density for im [inner membrane] + 1.122 compartment density for cell [cell]. FACOAL180t2pp_iso2_enzyme concentration (µmol), encoded by fadD.
- 2 macromolecule b1805 (P69451) [inner membrane] + 15.84 fwd efficiency FACOAL140t2pp_iso2_enzyme [cytosol] => 1.122 compartment density for im [inner membrane] + 1.122 compartment density for cell [cell]. FACOAL140t2pp_iso2_enzyme concentration (µmol), encoded by fadD.
- 2 macromolecule b1805 (P69451) [inner membrane] + 15.84 fwd efficiency FACOAL60t2pp_iso2_enzyme [cytosol] => 1.122 compartment density for im [inner membrane] + 1.122 compartment density for cell [cell]. FACOAL60t2pp_iso2_enzyme concentration (µmol), encoded by fadD.
- 2 macromolecule b1805 (P69451) [inner membrane] + 15.84 fwd efficiency FACOAL181t2pp_iso2_enzyme [cytosol] => 1.122 compartment density for im [inner membrane] + 1.122 compartment density for cell [cell]. FACOAL181t2pp_iso2_enzyme concentration (µmol), encoded by fadD.
- 2 macromolecule b1805 (P69451) [inner membrane] + 15.84 fwd efficiency FACOAL80t2pp_iso2_enzyme [cytosol] => 1.122 compartment density for im [inner membrane] + 1.122 compartment density for cell [cell]. FACOAL80t2pp_iso2_enzyme concentration (µmol), encoded by fadD.
- 2 macromolecule b1805 (P69451) [inner membrane] + 15.84 fwd efficiency FACOAL161t2pp_iso2_enzyme [cytosol] => 1.122 compartment density for im [inner membrane] + 1.122 compartment density for cell [cell]. FACOAL161t2pp_iso2_enzyme concentration (µmol), encoded by fadD.
- 2 macromolecule b1805 (P69451) [inner membrane] + 15.84 fwd efficiency FACOAL100t2pp_iso2_enzyme [cytosol] => 1.122 compartment density for im [inner membrane] + 1.122 compartment density for cell [cell]. FACOAL100t2pp_iso2_enzyme concentration (µmol), encoded by fadD.
- 0.001 N-Formylmethionyl-tRNA + 0.907 GTP + 1.362 H2O + 0.038 L-Alanyl-tRNA(Ala) + 0.006 L-Cysteinyl-tRNA(Cys) + 0.029 L-Aspartyl-tRNA(Asp) + 0.031 L-Glutamyl-tRNA(Glu) + 0.021 L-Phenylalanyl-tRNA(Phe) + 0.025 Glycyl-tRNA(Gly) + 0.012 L-Histidyl-tRNA(His) + 0.025 L-Isoleucyl-tRNA(Ile) + 0.013 L-Lysine-tRNA (Lys) + 0.047 L-Leucyl-tRNA(Leu) + 0.008 L-Methionyl-tRNA (Met) + 0.015 L-Asparaginyl-tRNA(Asn) + 0.023 L-Prolyl-tRNA(Pro) + 0.03 L-Glutaminyl-tRNA(Gln) + 0.028 L-Arginyl-tRNA(Arg) + 0.031 L-Seryl-tRNA(Ser) + 0.026 L-Threonyl-tRNA(Thr) + 0.027 L-Valyl-tRNA(Val) + 0.007 L-Tryptophanyl-tRNA(Trp) + 0.011 L-Tyrosyl-tRNA(Tyr) + 0.001 Magnesium + 0.453 ATP => 0.009 TRNA(Met) + 0.001 L-Methionine + 0.001 Formate + 0.907 GDP + 1.36 Phosphate + 1.814 H+ + 0.038 TRNA(Ala) + 0.006 TRNA(Cys) + 0.029 TRNA(Asp) + 0.031 TRNA (Glu) + 0.021 TRNA(Phe) + 0.025 TRNA(Gly) + 0.012 TRNA(His) + 0.025 TRNA(Ile) + 0.013 TRNA(Lys) + 0.047 TRNA(Leu) + 0.015 TRNA Asn C10H17O10PR2 + 0.023 TRNA(Pro) + 0.03 TRNA(Gln) + 0.028 TRNA(Arg) + 0.031 TRNA(Ser) + 0.026 TRNA(Thr) + 0.027 TRNA(Val) + 0.007 TRNA(Trp) + 0.011 TRNA(Tyr) + 0.453 capacity pm_translation + 0.453 ADP + 0.0453 capacity pm_folding + macromolecule b1812 (P05041) in the cytosol. production reaction for b1812 (µmol), no gene assigned.
- macromolecule b1812 (P05041) [cytosol] + macromolecule b3360 (P00903) [cytosol] + 1.44276 fwd efficiency ADCS_enzyme [cytosol] => 0.64 compartment density for c [cytosol] + 0.64 compartment density for cell [cell]. ADCS_enzyme concentration (µmol), encoded by pabB and pabA.
- 0.001 N-Formylmethionyl-tRNA + 0.385 GTP + 0.579 H2O + 0.019 L-Alanyl-tRNA(Ala) + 0.01 L-Aspartyl-tRNA(Asp) + 0.012 L-Glutamyl-tRNA(Glu) + 0.005 L-Phenylalanyl-tRNA(Phe) + 0.012 Glycyl-tRNA(Gly) + 0.006 L-Histidyl-tRNA(His) + 0.013 L-Isoleucyl-tRNA(Ile) + 0.002 L-Lysine-tRNA (Lys) + 0.021 L-Leucyl-tRNA(Leu) + 0.003 L-Methionyl-tRNA (Met) + 0.002 L-Asparaginyl-tRNA(Asn) + 0.016 L-Prolyl-tRNA(Pro) + 0.01 L-Glutaminyl-tRNA(Gln) + 0.016 L-Arginyl-tRNA(Arg) + 0.01 L-Seryl-tRNA(Ser) + 0.007 L-Threonyl-tRNA(Thr) + 0.018 L-Valyl-tRNA(Val) + 0.003 L-Tryptophanyl-tRNA(Trp) + 0.007 L-Tyrosyl-tRNA(Tyr) + 0.001 Manganese + 0.192 ATP => 0.004 TRNA(Met) + 0.001 L-Methionine + 0.001 Formate + 0.385 GDP + 0.577 Phosphate + 0.77 H+ + 0.019 TRNA(Ala) + 0.01 TRNA(Asp) + 0.012 TRNA (Glu) + 0.005 TRNA(Phe) + 0.012 TRNA(Gly) + 0.006 TRNA(His) + 0.013 TRNA(Ile) + 0.002 TRNA(Lys) + 0.021 TRNA(Leu) + 0.002 TRNA Asn C10H17O10PR2 + 0.016 TRNA(Pro) + 0.01 TRNA(Gln) + 0.016 TRNA(Arg) + 0.01 TRNA(Ser) + 0.007 TRNA(Thr) + 0.018 TRNA(Val) + 0.003 TRNA(Trp) + 0.007 TRNA(Tyr) + 0.192 capacity pm_translation + 0.192 ADP + 0.0192 capacity pm_folding + macromolecule b1813 (P43337) in the cytosol. production reaction for b1813 (µmol), no gene assigned.
- macromolecule b1813 (P43337) [cytosol] + 9.7416 fwd efficiency HPYRP_enzyme [cytosol] => 0.192 compartment density for c [cytosol] + 0.192 compartment density for cell [cell]. HPYRP_enzyme concentration (µmol), encoded by nudL.
- 0.001 N-Formylmethionyl-tRNA + 0.909 GTP + 1.365 H2O + 0.048 L-Alanyl-tRNA(Ala) + 0.009 L-Cysteinyl-tRNA(Cys) + 0.025 L-Aspartyl-tRNA(Asp) + 0.03 L-Glutamyl-tRNA(Glu) + 0.013 L-Phenylalanyl-tRNA(Phe) + 0.044 Glycyl-tRNA(Gly) + 0.012 L-Histidyl-tRNA(His) + 0.025 L-Isoleucyl-tRNA(Ile) + 0.016 L-Lysine-tRNA (Lys) + 0.034 L-Leucyl-tRNA(Leu) + 0.019 L-Methionyl-tRNA (Met) + 0.021 L-Asparaginyl-tRNA(Asn) + 0.019 L-Prolyl-tRNA(Pro) + 0.012 L-Glutaminyl-tRNA(Gln) + 0.022 L-Arginyl-tRNA(Arg) + 0.029 L-Seryl-tRNA(Ser) + 0.018 L-Threonyl-tRNA(Thr) + 0.04 L-Valyl-tRNA(Val) + 0.002 L-Tryptophanyl-tRNA(Trp) + 0.016 L-Tyrosyl-tRNA(Tyr) + 0.001 [4Fe-4S] iron-sulfur cluster + 0.454 ATP => 0.02 TRNA(Met) + 0.001 L-Methionine + 0.001 Formate + 0.909 GDP + 1.363 Phosphate + 1.818 H+ + 0.048 TRNA(Ala) + 0.009 TRNA(Cys) + 0.025 TRNA(Asp) + 0.03 TRNA (Glu) + 0.013 TRNA(Phe) + 0.044 TRNA(Gly) + 0.012 TRNA(His) + 0.025 TRNA(Ile) + 0.016 TRNA(Lys) + 0.034 TRNA(Leu) + 0.021 TRNA Asn C10H17O10PR2 + 0.019 TRNA(Pro) + 0.012 TRNA(Gln) + 0.022 TRNA(Arg) + 0.029 TRNA(Ser) + 0.018 TRNA(Thr) + 0.04 TRNA(Val) + 0.002 TRNA(Trp) + 0.016 TRNA(Tyr) + 0.454 capacity pm_translation + 0.454 ADP + 0.0454 capacity pm_folding + macromolecule b1814 (P16095) in the cytosol. production reaction for b1814 (µmol), no gene assigned.
- macromolecule b1814 (P16095) [cytosol] + 126.34 fwd efficiency SERD_L_iso1_enzyme [cytosol] => 0.454 compartment density for c [cytosol] + 0.454 compartment density for cell [cell]. SERD_L_iso1_enzyme concentration (µmol), encoded by sdaA.
- 0.001 N-Formylmethionyl-tRNA [cytosol] + 0.647 GTP [cytosol] + 0.972 H2O [cytosol] + 0.037 L-Alanyl-tRNA(Ala) [cytosol] + 0.02 L-Aspartyl-tRNA(Asp) [cytosol] + 0.023 L-Glutamyl-tRNA(Glu) [cytosol] + 0.007 L-Phenylalanyl-tRNA(Phe) [cytosol] + 0.022 Glycyl-tRNA(Gly) [cytosol] + 0.004 L-Histidyl-tRNA(His) [cytosol] + 0.019 L-Isoleucyl-tRNA(Ile) [cytosol] + 0.025 L-Lysine-tRNA (Lys) [cytosol] + 0.025 L-Leucyl-tRNA(Leu) [cytosol] + 0.011 L-Methionyl-tRNA (Met) [cytosol] + 0.014 L-Asparaginyl-tRNA(Asn) [cytosol] + 0.017 L-Prolyl-tRNA(Pro) [cytosol] + 0.007 L-Glutaminyl-tRNA(Gln) [cytosol] + 0.014 L-Arginyl-tRNA(Arg) [cytosol] + 0.009 L-Seryl-tRNA(Ser) [cytosol] + 0.022 L-Threonyl-tRNA(Thr) [cytosol] + 0.038 L-Valyl-tRNA(Val) [cytosol] + 0.004 L-Tryptophanyl-tRNA(Trp) [cytosol] + 0.005 L-Tyrosyl-tRNA(Tyr) [cytosol] + 0.323 ATP [cytosol] => 0.012 TRNA(Met) [cytosol] + 0.001 L-Methionine [cytosol] + 0.001 Formate [cytosol] + 0.647 GDP [cytosol] + 0.97 Phosphate [cytosol] + 1.294 H+ [cytosol] + 0.037 TRNA(Ala) [cytosol] + 0.02 TRNA(Asp) [cytosol] + 0.023 TRNA (Glu) [cytosol] + 0.007 TRNA(Phe) [cytosol] + 0.022 TRNA(Gly) [cytosol] + 0.004 TRNA(His) [cytosol] + 0.019 TRNA(Ile) [cytosol] + 0.025 TRNA(Lys) [cytosol] + 0.025 TRNA(Leu) [cytosol] + 0.014 TRNA Asn C10H17O10PR2 [cytosol] + 0.017 TRNA(Pro) [cytosol] + 0.007 TRNA(Gln) [cytosol] + 0.014 TRNA(Arg) [cytosol] + 0.009 TRNA(Ser) [cytosol] + 0.022 TRNA(Thr) [cytosol] + 0.038 TRNA(Val) [cytosol] + 0.004 TRNA(Trp) [cytosol] + 0.005 TRNA(Tyr) [cytosol] + 0.323 capacity pm_translation [cytosol] + 0.323 ADP [cytosol] + 0.0323 capacity pm_folding [cytosol] + macromolecule b1817 (P69797) [inner membrane]. production reaction for b1817 (µmol), no gene assigned.
- 7 macromolecule b1817 (P69797) [inner membrane] + 3 macromolecule b1818 (P69801) [inner membrane] + 3 macromolecule b1819 (P69805) [inner membrane] + 9 macromolecule b2415 (P0AA04) [cytosol] + 4 macromolecule b2416 (P08839) [cytosol] + 158.4 fwd efficiency GAMptspp_enzyme [cytosol] => 3.908 compartment density for im [inner membrane] + 6.973 compartment density for cell [cell] + 3.065 compartment density for c [cytosol]. GAMptspp_enzyme concentration (µmol), encoded by manX and manY and manZ and ptsH and ptsI.
- 7 macromolecule b1817 (P69797) [inner membrane] + 3 macromolecule b1818 (P69801) [inner membrane] + 3 macromolecule b1819 (P69805) [inner membrane] + 9 macromolecule b2415 (P0AA04) [cytosol] + 4 macromolecule b2416 (P08839) [cytosol] + 158.4 fwd efficiency 2DGLCptspp_enzyme [cytosol] => 3.908 compartment density for im [inner membrane] + 6.973 compartment density for cell [cell] + 3.065 compartment density for c [cytosol]. 2DGLCptspp_enzyme concentration (µmol), encoded by manX and manY and manZ and ptsH and ptsI.
- 7 macromolecule b1817 (P69797) [inner membrane] + 3 macromolecule b1818 (P69801) [inner membrane] + 3 macromolecule b1819 (P69805) [inner membrane] + 9 macromolecule b2415 (P0AA04) [cytosol] + 4 macromolecule b2416 (P08839) [cytosol] + 158.4 fwd efficiency MANptspp_enzyme [cytosol] => 3.908 compartment density for im [inner membrane] + 6.973 compartment density for cell [cell] + 3.065 compartment density for c [cytosol]. MANptspp_enzyme concentration (µmol), encoded by manX and manY and manZ and ptsH and ptsI.
- 7 macromolecule b1817 (P69797) [inner membrane] + 3 macromolecule b1818 (P69801) [inner membrane] + 3 macromolecule b1819 (P69805) [inner membrane] + 9 macromolecule b2415 (P0AA04) [cytosol] + 4 macromolecule b2416 (P08839) [cytosol] + 158.4 fwd efficiency ACMANAptspp_enzyme [cytosol] => 3.908 compartment density for im [inner membrane] + 6.973 compartment density for cell [cell] + 3.065 compartment density for c [cytosol]. ACMANAptspp_enzyme concentration (µmol), encoded by manX and manY and manZ and ptsH and ptsI.
- 7 macromolecule b1817 (P69797) [inner membrane] + 3 macromolecule b1818 (P69801) [inner membrane] + 3 macromolecule b1819 (P69805) [inner membrane] + 9 macromolecule b2415 (P0AA04) [cytosol] + 4 macromolecule b2416 (P08839) [cytosol] + 158.4 fwd efficiency FRUpts2pp_enzyme [cytosol] => 3.908 compartment density for im [inner membrane] + 6.973 compartment density for cell [cell] + 3.065 compartment density for c [cytosol]. FRUpts2pp_enzyme concentration (µmol), encoded by manX and manY and manZ and ptsH and ptsI.
- 7 macromolecule b1817 (P69797) [inner membrane] + 3 macromolecule b1818 (P69801) [inner membrane] + 3 macromolecule b1819 (P69805) [inner membrane] + 9 macromolecule b2415 (P0AA04) [cytosol] + 4 macromolecule b2416 (P08839) [cytosol] + 586.374 fwd efficiency GLCptspp_iso3_enzyme [cytosol] => 3.908 compartment density for im [inner membrane] + 6.973 compartment density for cell [cell] + 3.065 compartment density for c [cytosol]. GLCptspp_iso3_enzyme concentration (µmol), encoded by manX and manY and manZ and ptsH and ptsI.
- 0.001 N-Formylmethionyl-tRNA [cytosol] + 0.533 GTP [cytosol] + 0.801 H2O [cytosol] + 0.04 L-Alanyl-tRNA(Ala) [cytosol] + 0.002 L-Cysteinyl-tRNA(Cys) [cytosol] + 0.008 L-Aspartyl-tRNA(Asp) [cytosol] + 0.006 L-Glutamyl-tRNA(Glu) [cytosol] + 0.01 L-Phenylalanyl-tRNA(Phe) [cytosol] + 0.025 Glycyl-tRNA(Gly) [cytosol] + 0.004 L-Histidyl-tRNA(His) [cytosol] + 0.032 L-Isoleucyl-tRNA(Ile) [cytosol] + 0.003 L-Lysine-tRNA (Lys) [cytosol] + 0.027 L-Leucyl-tRNA(Leu) [cytosol] + 0.013 L-Methionyl-tRNA (Met) [cytosol] + 0.014 L-Asparaginyl-tRNA(Asn) [cytosol] + 0.008 L-Prolyl-tRNA(Pro) [cytosol] + 0.009 L-Glutaminyl-tRNA(Gln) [cytosol] + 0.005 L-Arginyl-tRNA(Arg) [cytosol] + 0.01 L-Seryl-tRNA(Ser) [cytosol] + 0.015 L-Threonyl-tRNA(Thr) [cytosol] + 0.028 L-Valyl-tRNA(Val) [cytosol] + 0.002 L-Tryptophanyl-tRNA(Trp) [cytosol] + 0.005 L-Tyrosyl-tRNA(Tyr) [cytosol] + 0.266 ATP [cytosol] => 0.014 TRNA(Met) [cytosol] + 0.001 L-Methionine [cytosol] + 0.001 Formate [cytosol] + 0.533 GDP [cytosol] + 0.799 Phosphate [cytosol] + 1.066 H+ [cytosol] + 0.04 TRNA(Ala) [cytosol] + 0.002 TRNA(Cys) [cytosol] + 0.008 TRNA(Asp) [cytosol] + 0.006 TRNA (Glu) [cytosol] + 0.01 TRNA(Phe) [cytosol] + 0.025 TRNA(Gly) [cytosol] + 0.004 TRNA(His) [cytosol] + 0.032 TRNA(Ile) [cytosol] + 0.003 TRNA(Lys) [cytosol] + 0.027 TRNA(Leu) [cytosol] + 0.014 TRNA Asn C10H17O10PR2 [cytosol] + 0.008 TRNA(Pro) [cytosol] + 0.009 TRNA(Gln) [cytosol] + 0.005 TRNA(Arg) [cytosol] + 0.01 TRNA(Ser) [cytosol] + 0.015 TRNA(Thr) [cytosol] + 0.028 TRNA(Val) [cytosol] + 0.002 TRNA(Trp) [cytosol] + 0.005 TRNA(Tyr) [cytosol] + 0.266 capacity pm_translation [cytosol] + 0.266 ADP [cytosol] + 0.0266 capacity pm_folding [cytosol] + macromolecule b1818 (P69801) [inner membrane]. production reaction for b1818 (µmol), no gene assigned.
- 0.001 N-Formylmethionyl-tRNA [cytosol] + 0.567 GTP [cytosol] + 0.852 H2O [cytosol] + 0.022 L-Alanyl-tRNA(Ala) [cytosol] + 0.003 L-Cysteinyl-tRNA(Cys) [cytosol] + 0.009 L-Aspartyl-tRNA(Asp) [cytosol] + 0.01 L-Glutamyl-tRNA(Glu) [cytosol] + 0.018 L-Phenylalanyl-tRNA(Phe) [cytosol] + 0.032 Glycyl-tRNA(Gly) [cytosol] + 0.003 L-Histidyl-tRNA(His) [cytosol] + 0.02 L-Isoleucyl-tRNA(Ile) [cytosol] + 0.011 L-Lysine-tRNA (Lys) [cytosol] + 0.037 L-Leucyl-tRNA(Leu) [cytosol] + 0.009 L-Methionyl-tRNA (Met) [cytosol] + 0.011 L-Asparaginyl-tRNA(Asn) [cytosol] + 0.012 L-Prolyl-tRNA(Pro) [cytosol] + 0.011 L-Glutaminyl-tRNA(Gln) [cytosol] + 0.014 L-Arginyl-tRNA(Arg) [cytosol] + 0.009 L-Seryl-tRNA(Ser) [cytosol] + 0.018 L-Threonyl-tRNA(Thr) [cytosol] + 0.023 L-Valyl-tRNA(Val) [cytosol] + 0.005 L-Tryptophanyl-tRNA(Trp) [cytosol] + 0.006 L-Tyrosyl-tRNA(Tyr) [cytosol] + 0.283 ATP [cytosol] => 0.01 TRNA(Met) [cytosol] + 0.001 L-Methionine [cytosol] + 0.001 Formate [cytosol] + 0.567 GDP [cytosol] + 0.85 Phosphate [cytosol] + 1.134 H+ [cytosol] + 0.022 TRNA(Ala) [cytosol] + 0.003 TRNA(Cys) [cytosol] + 0.009 TRNA(Asp) [cytosol] + 0.01 TRNA (Glu) [cytosol] + 0.018 TRNA(Phe) [cytosol] + 0.032 TRNA(Gly) [cytosol] + 0.003 TRNA(His) [cytosol] + 0.02 TRNA(Ile) [cytosol] + 0.011 TRNA(Lys) [cytosol] + 0.037 TRNA(Leu) [cytosol] + 0.011 TRNA Asn C10H17O10PR2 [cytosol] + 0.012 TRNA(Pro) [cytosol] + 0.011 TRNA(Gln) [cytosol] + 0.014 TRNA(Arg) [cytosol] + 0.009 TRNA(Ser) [cytosol] + 0.018 TRNA(Thr) [cytosol] + 0.023 TRNA(Val) [cytosol] + 0.005 TRNA(Trp) [cytosol] + 0.006 TRNA(Tyr) [cytosol] + 0.283 capacity pm_translation [cytosol] + 0.283 ADP [cytosol] + 0.0283 capacity pm_folding [cytosol] + macromolecule b1819 (P69805) [inner membrane]. production reaction for b1819 (µmol), no gene assigned.
- 0.001 N-Formylmethionyl-tRNA [cytosol] + 0.377 GTP [cytosol] + 0.567 H2O [cytosol] + 0.021 L-Alanyl-tRNA(Ala) [cytosol] + 0.001 L-Cysteinyl-tRNA(Cys) [cytosol] + 0.005 L-Aspartyl-tRNA(Asp) [cytosol] + 0.008 L-Glutamyl-tRNA(Glu) [cytosol] + 0.012 L-Phenylalanyl-tRNA(Phe) [cytosol] + 0.025 Glycyl-tRNA(Gly) [cytosol] + 0.005 L-Histidyl-tRNA(His) [cytosol] + 0.02 L-Isoleucyl-tRNA(Ile) [cytosol] + 0.005 L-Lysine-tRNA (Lys) [cytosol] + 0.024 L-Leucyl-tRNA(Leu) [cytosol] + 0.01 L-Methionyl-tRNA (Met) [cytosol] + 0.003 L-Asparaginyl-tRNA(Asn) [cytosol] + 0.003 L-Prolyl-tRNA(Pro) [cytosol] + 0.002 L-Glutaminyl-tRNA(Gln) [cytosol] + 0.008 L-Arginyl-tRNA(Arg) [cytosol] + 0.007 L-Seryl-tRNA(Ser) [cytosol] + 0.013 L-Threonyl-tRNA(Thr) [cytosol] + 0.011 L-Valyl-tRNA(Val) [cytosol] + 0.005 L-Tryptophanyl-tRNA(Trp) [cytosol] + 0.188 ATP [cytosol] => 0.011 TRNA(Met) [cytosol] + 0.001 L-Methionine [cytosol] + 0.001 Formate [cytosol] + 0.377 GDP [cytosol] + 0.565 Phosphate [cytosol] + 0.754 H+ [cytosol] + 0.021 TRNA(Ala) [cytosol] + 0.001 TRNA(Cys) [cytosol] + 0.005 TRNA(Asp) [cytosol] + 0.008 TRNA (Glu) [cytosol] + 0.012 TRNA(Phe) [cytosol] + 0.025 TRNA(Gly) [cytosol] + 0.005 TRNA(His) [cytosol] + 0.02 TRNA(Ile) [cytosol] + 0.005 TRNA(Lys) [cytosol] + 0.024 TRNA(Leu) [cytosol] + 0.003 TRNA Asn C10H17O10PR2 [cytosol] + 0.003 TRNA(Pro) [cytosol] + 0.002 TRNA(Gln) [cytosol] + 0.008 TRNA(Arg) [cytosol] + 0.007 TRNA(Ser) [cytosol] + 0.013 TRNA(Thr) [cytosol] + 0.011 TRNA(Val) [cytosol] + 0.005 TRNA(Trp) [cytosol] + 0.188 capacity pm_translation [cytosol] + 0.188 ADP [cytosol] + 0.0188 capacity pm_folding [cytosol] + macromolecule b1821 (P76264) [inner membrane]. production reaction for b1821 (µmol), no gene assigned.
- macromolecule b1821 (P76264) [inner membrane] + 15.84 fwd efficiency MN2tipp_enzyme [cytosol] => 0.188 compartment density for im [inner membrane] + 0.188 compartment density for cell [cell]. MN2tipp_enzyme concentration (µmol), encoded by mntP.
- 0.001 N-Formylmethionyl-tRNA + 0.331 GTP + 0.498 H2O + 0.017 L-Alanyl-tRNA(Ala) + 0.003 L-Cysteinyl-tRNA(Cys) + 0.013 L-Aspartyl-tRNA(Asp) + 0.009 L-Glutamyl-tRNA(Glu) + 0.01 L-Phenylalanyl-tRNA(Phe) + 0.012 Glycyl-tRNA(Gly) + 0.002 L-Histidyl-tRNA(His) + 0.009 L-Isoleucyl-tRNA(Ile) + 0.006 L-Lysine-tRNA (Lys) + 0.018 L-Leucyl-tRNA(Leu) + 0.002 L-Methionyl-tRNA (Met) + 0.008 L-Asparaginyl-tRNA(Asn) + 0.003 L-Prolyl-tRNA(Pro) + 0.007 L-Glutaminyl-tRNA(Gln) + 0.008 L-Arginyl-tRNA(Arg) + 0.006 L-Seryl-tRNA(Ser) + 0.011 L-Threonyl-tRNA(Thr) + 0.016 L-Valyl-tRNA(Val) + 0.001 L-Tryptophanyl-tRNA(Trp) + 0.004 L-Tyrosyl-tRNA(Tyr) + 0.165 ATP => 0.003 TRNA(Met) + 0.001 L-Methionine + 0.001 Formate + 0.331 GDP + 0.496 Phosphate + 0.662 H+ + 0.017 TRNA(Ala) + 0.003 TRNA(Cys) + 0.013 TRNA(Asp) + 0.009 TRNA (Glu) + 0.01 TRNA(Phe) + 0.012 TRNA(Gly) + 0.002 TRNA(His) + 0.009 TRNA(Ile) + 0.006 TRNA(Lys) + 0.018 TRNA(Leu) + 0.008 TRNA Asn C10H17O10PR2 + 0.003 TRNA(Pro) + 0.007 TRNA(Gln) + 0.008 TRNA(Arg) + 0.006 TRNA(Ser) + 0.011 TRNA(Thr) + 0.016 TRNA(Val) + 0.001 TRNA(Trp) + 0.004 TRNA(Tyr) + 0.165 capacity pm_translation + 0.165 ADP + 0.0165 capacity pm_folding + macromolecule b1832 (P76270) in the cytosol. production reaction for b1832 (µmol), no gene assigned.
- 2 macromolecule b1832 (P76270) [cytosol] + 18.0576 fwd efficiency METSOXR2_iso2_enzyme [cytosol] => 0.33 compartment density for c [cytosol] + 0.33 compartment density for cell [cell]. METSOXR2_iso2_enzyme concentration (µmol), encoded by msrC.
- 0.001 N-Formylmethionyl-tRNA + 0.153 GTP + 0.231 H2O + 0.009 L-Alanyl-tRNA(Ala) + 0.003 L-Aspartyl-tRNA(Asp) + 0.008 L-Glutamyl-tRNA(Glu) + 0.002 L-Phenylalanyl-tRNA(Phe) + 0.001 Glycyl-tRNA(Gly) + 0.002 L-Histidyl-tRNA(His) + 0.002 L-Isoleucyl-tRNA(Ile) + 0.006 L-Lysine-tRNA (Lys) + 0.01 L-Leucyl-tRNA(Leu) + 0.003 L-Methionyl-tRNA (Met) + 0.004 L-Asparaginyl-tRNA(Asn) + 0.004 L-Prolyl-tRNA(Pro) + 0.002 L-Glutaminyl-tRNA(Gln) + 0.007 L-Arginyl-tRNA(Arg) + 0.003 L-Seryl-tRNA(Ser) + 0.001 L-Threonyl-tRNA(Thr) + 0.006 L-Valyl-tRNA(Val) + 0.001 L-Tryptophanyl-tRNA(Trp) + 0.002 L-Tyrosyl-tRNA(Tyr) + 0.076 ATP => 0.004 TRNA(Met) + 0.001 L-Methionine + 0.001 Formate + 0.153 GDP + 0.229 Phosphate + 0.306 H+ + 0.009 TRNA(Ala) + 0.003 TRNA(Asp) + 0.008 TRNA (Glu) + 0.002 TRNA(Phe) + 0.001 TRNA(Gly) + 0.002 TRNA(His) + 0.002 TRNA(Ile) + 0.006 TRNA(Lys) + 0.01 TRNA(Leu) + 0.004 TRNA Asn C10H17O10PR2 + 0.004 TRNA(Pro) + 0.002 TRNA(Gln) + 0.007 TRNA(Arg) + 0.003 TRNA(Ser) + 0.001 TRNA(Thr) + 0.006 TRNA(Val) + 0.001 TRNA(Trp) + 0.002 TRNA(Tyr) + 0.076 capacity pm_translation + 0.076 ADP + 0.0076 capacity pm_folding + macromolecule b1842 (P0ABS8) in the cytosol. production reaction for b1842 (µmol), no gene assigned.
- 0.001 N-Formylmethionyl-tRNA + 0.785 GTP + 1.179 H2O + 0.045 L-Alanyl-tRNA(Ala) + 0.005 L-Cysteinyl-tRNA(Cys) + 0.018 L-Aspartyl-tRNA(Asp) + 0.03 L-Glutamyl-tRNA(Glu) + 0.013 L-Phenylalanyl-tRNA(Phe) + 0.035 Glycyl-tRNA(Gly) + 0.009 L-Histidyl-tRNA(His) + 0.021 L-Isoleucyl-tRNA(Ile) + 0.011 L-Lysine-tRNA (Lys) + 0.038 L-Leucyl-tRNA(Leu) + 0.009 L-Methionyl-tRNA (Met) + 0.006 L-Asparaginyl-tRNA(Asn) + 0.017 L-Prolyl-tRNA(Pro) + 0.021 L-Glutaminyl-tRNA(Gln) + 0.027 L-Arginyl-tRNA(Arg) + 0.02 L-Seryl-tRNA(Ser) + 0.016 L-Threonyl-tRNA(Thr) + 0.041 L-Valyl-tRNA(Val) + 0.002 L-Tryptophanyl-tRNA(Trp) + 0.008 L-Tyrosyl-tRNA(Tyr) + 0.392 ATP => 0.01 TRNA(Met) + 0.001 L-Methionine + 0.001 Formate + 0.785 GDP + 1.177 Phosphate + 1.57 H+ + 0.045 TRNA(Ala) + 0.005 TRNA(Cys) + 0.018 TRNA(Asp) + 0.03 TRNA (Glu) + 0.013 TRNA(Phe) + 0.035 TRNA(Gly) + 0.009 TRNA(His) + 0.021 TRNA(Ile) + 0.011 TRNA(Lys) + 0.038 TRNA(Leu) + 0.006 TRNA Asn C10H17O10PR2 + 0.017 TRNA(Pro) + 0.021 TRNA(Gln) + 0.027 TRNA(Arg) + 0.02 TRNA(Ser) + 0.016 TRNA(Thr) + 0.041 TRNA(Val) + 0.002 TRNA(Trp) + 0.008 TRNA(Tyr) + 0.392 capacity pm_translation + 0.392 ADP + 0.0392 capacity pm_folding + macromolecule b1849 (P33221) in the cytosol. production reaction for b1849 (µmol), no gene assigned.
- macromolecule b1849 (P33221) [cytosol] + 24.0213 fwd efficiency ACKr_iso1_enzyme [cytosol] + 24.0213 rev efficiency ACKr_iso1_enzyme [cytosol] => 0.392 compartment density for c [cytosol] + 0.392 compartment density for cell [cell]. ACKr_iso1_enzyme concentration (µmol), encoded by purT.
- macromolecule b1849 (P33221) [cytosol] + 7.01119 fwd efficiency GART_enzyme [cytosol] => 0.392 compartment density for c [cytosol] + 0.392 compartment density for cell [cell]. GART_enzyme concentration (µmol), encoded by purT.
- 0.001 N-Formylmethionyl-tRNA + 0.427 GTP + 0.642 H2O + 0.03 L-Alanyl-tRNA(Ala) + 0.003 L-Cysteinyl-tRNA(Cys) + 0.006 L-Aspartyl-tRNA(Asp) + 0.016 L-Glutamyl-tRNA(Glu) + 0.006 L-Phenylalanyl-tRNA(Phe) + 0.02 Glycyl-tRNA(Gly) + 0.001 L-Histidyl-tRNA(His) + 0.013 L-Isoleucyl-tRNA(Ile) + 0.013 L-Lysine-tRNA (Lys) + 0.022 L-Leucyl-tRNA(Leu) + 0.004 L-Methionyl-tRNA (Met) + 0.004 L-Asparaginyl-tRNA(Asn) + 0.014 L-Prolyl-tRNA(Pro) + 0.005 L-Glutaminyl-tRNA(Gln) + 0.007 L-Arginyl-tRNA(Arg) + 0.009 L-Seryl-tRNA(Ser) + 0.013 L-Threonyl-tRNA(Thr) + 0.021 L-Valyl-tRNA(Val) + 0.002 L-Tryptophanyl-tRNA(Trp) + 0.004 L-Tyrosyl-tRNA(Tyr) + 0.213 ATP => 0.005 TRNA(Met) + 0.001 L-Methionine + 0.001 Formate + 0.427 GDP + 0.64 Phosphate + 0.854 H+ + 0.03 TRNA(Ala) + 0.003 TRNA(Cys) + 0.006 TRNA(Asp) + 0.016 TRNA (Glu) + 0.006 TRNA(Phe) + 0.02 TRNA(Gly) + 0.001 TRNA(His) + 0.013 TRNA(Ile) + 0.013 TRNA(Lys) + 0.022 TRNA(Leu) + 0.004 TRNA Asn C10H17O10PR2 + 0.014 TRNA(Pro) + 0.005 TRNA(Gln) + 0.007 TRNA(Arg) + 0.009 TRNA(Ser) + 0.013 TRNA(Thr) + 0.021 TRNA(Val) + 0.002 TRNA(Trp) + 0.004 TRNA(Tyr) + 0.213 capacity pm_translation + 0.213 ADP + 0.0213 capacity pm_folding + macromolecule b1850 (P0A955) in the cytosol. production reaction for b1850 (µmol), no gene assigned.
- 3 macromolecule b1850 (P0A955) [cytosol] + 264.639 fwd efficiency OAADC_enzyme [cytosol] => 0.639 compartment density for c [cytosol] + 0.639 compartment density for cell [cell]. OAADC_enzyme concentration (µmol), encoded by eda.
- 3 macromolecule b1850 (P0A955) [cytosol] + 139.614 fwd efficiency EDA_enzyme [cytosol] => 0.639 compartment density for c [cytosol] + 0.639 compartment density for cell [cell]. EDA_enzyme concentration (µmol), encoded by eda.
- 0.001 N-Formylmethionyl-tRNA + 1.207 GTP + 1.812 H2O + 0.067 L-Alanyl-tRNA(Ala) + 0.008 L-Cysteinyl-tRNA(Cys) + 0.028 L-Aspartyl-tRNA(Asp) + 0.036 L-Glutamyl-tRNA(Glu) + 0.018 L-Phenylalanyl-tRNA(Phe) + 0.055 Glycyl-tRNA(Gly) + 0.02 L-Histidyl-tRNA(His) + 0.025 L-Isoleucyl-tRNA(Ile) + 0.02 L-Lysine-tRNA (Lys) + 0.062 L-Leucyl-tRNA(Leu) + 0.023 L-Methionyl-tRNA (Met) + 0.026 L-Asparaginyl-tRNA(Asn) + 0.032 L-Prolyl-tRNA(Pro) + 0.02 L-Glutaminyl-tRNA(Gln) + 0.032 L-Arginyl-tRNA(Arg) + 0.038 L-Seryl-tRNA(Ser) + 0.028 L-Threonyl-tRNA(Thr) + 0.051 L-Valyl-tRNA(Val) + 0.004 L-Tryptophanyl-tRNA(Trp) + 0.01 L-Tyrosyl-tRNA(Tyr) + 0.001 [4Fe-4S] iron-sulfur cluster + 0.603 ATP => 0.024 TRNA(Met) + 0.001 L-Methionine + 0.001 Formate + 1.207 GDP + 1.81 Phosphate + 2.414 H+ + 0.067 TRNA(Ala) + 0.008 TRNA(Cys) + 0.028 TRNA(Asp) + 0.036 TRNA (Glu) + 0.018 TRNA(Phe) + 0.055 TRNA(Gly) + 0.02 TRNA(His) + 0.025 TRNA(Ile) + 0.02 TRNA(Lys) + 0.062 TRNA(Leu) + 0.026 TRNA Asn C10H17O10PR2 + 0.032 TRNA(Pro) + 0.02 TRNA(Gln) + 0.032 TRNA(Arg) + 0.038 TRNA(Ser) + 0.028 TRNA(Thr) + 0.051 TRNA(Val) + 0.004 TRNA(Trp) + 0.01 TRNA(Tyr) + 0.603 capacity pm_translation + 0.603 ADP + 0.0603 capacity pm_folding + macromolecule b1851 (P0ADF6) in the cytosol. production reaction for b1851 (µmol), no gene assigned.
- macromolecule b1851 (P0ADF6) [cytosol] + 12.8779 fwd efficiency EDD_enzyme [cytosol] => 0.603 compartment density for c [cytosol] + 0.603 compartment density for cell [cell]. EDD_enzyme concentration (µmol), encoded by edd.
- 0.001 N-Formylmethionyl-tRNA + 0.983 GTP + 1.476 H2O + 0.041 L-Alanyl-tRNA(Ala) + 0.006 L-Cysteinyl-tRNA(Cys) + 0.034 L-Aspartyl-tRNA(Asp) + 0.035 L-Glutamyl-tRNA(Glu) + 0.018 L-Phenylalanyl-tRNA(Phe) + 0.03 Glycyl-tRNA(Gly) + 0.006 L-Histidyl-tRNA(His) + 0.025 L-Isoleucyl-tRNA(Ile) + 0.03 L-Lysine-tRNA (Lys) + 0.048 L-Leucyl-tRNA(Leu) + 0.012 L-Methionyl-tRNA (Met) + 0.024 L-Asparaginyl-tRNA(Asn) + 0.018 L-Prolyl-tRNA(Pro) + 0.021 L-Glutaminyl-tRNA(Gln) + 0.031 L-Arginyl-tRNA(Arg) + 0.022 L-Seryl-tRNA(Ser) + 0.03 L-Threonyl-tRNA(Thr) + 0.034 L-Valyl-tRNA(Val) + 0.012 L-Tryptophanyl-tRNA(Trp) + 0.014 L-Tyrosyl-tRNA(Tyr) + 0.491 ATP => 0.013 TRNA(Met) + 0.001 L-Methionine + 0.001 Formate + 0.983 GDP + 1.474 Phosphate + 1.966 H+ + 0.041 TRNA(Ala) + 0.006 TRNA(Cys) + 0.034 TRNA(Asp) + 0.035 TRNA (Glu) + 0.018 TRNA(Phe) + 0.03 TRNA(Gly) + 0.006 TRNA(His) + 0.025 TRNA(Ile) + 0.03 TRNA(Lys) + 0.048 TRNA(Leu) + 0.024 TRNA Asn C10H17O10PR2 + 0.018 TRNA(Pro) + 0.021 TRNA(Gln) + 0.031 TRNA(Arg) + 0.022 TRNA(Ser) + 0.03 TRNA(Thr) + 0.034 TRNA(Val) + 0.012 TRNA(Trp) + 0.014 TRNA(Tyr) + 0.491 capacity pm_translation + 0.491 ADP + 0.0491 capacity pm_folding + macromolecule b1852 (P0AC53) in the cytosol. production reaction for b1852 (µmol), no gene assigned.
- macromolecule b1852 (P0AC53) [cytosol] + 71.6323 fwd efficiency G6PDH2r_enzyme [cytosol] + 214.897 rev efficiency G6PDH2r_enzyme [cytosol] => 0.491 compartment density for c [cytosol] + 0.491 compartment density for cell [cell]. G6PDH2r_enzyme concentration (µmol), encoded by zwf.
- 0.001 N-Formylmethionyl-tRNA + 0.961 GTP + 1.443 H2O + 0.055 L-Alanyl-tRNA(Ala) + 0.004 L-Cysteinyl-tRNA(Cys) + 0.035 L-Aspartyl-tRNA(Asp) + 0.026 L-Glutamyl-tRNA(Glu) + 0.009 L-Phenylalanyl-tRNA(Phe) + 0.041 Glycyl-tRNA(Gly) + 0.007 L-Histidyl-tRNA(His) + 0.028 L-Isoleucyl-tRNA(Ile) + 0.027 L-Lysine-tRNA (Lys) + 0.044 L-Leucyl-tRNA(Leu) + 0.02 L-Methionyl-tRNA (Met) + 0.02 L-Asparaginyl-tRNA(Asn) + 0.014 L-Prolyl-tRNA(Pro) + 0.01 L-Glutaminyl-tRNA(Gln) + 0.031 L-Arginyl-tRNA(Arg) + 0.025 L-Seryl-tRNA(Ser) + 0.03 L-Threonyl-tRNA(Thr) + 0.047 L-Valyl-tRNA(Val) + 0.007 L-Tyrosyl-tRNA(Tyr) + 0.001 Magnesium + 0.001 Potassium + 0.48 ATP => 0.021 TRNA(Met) + 0.001 L-Methionine + 0.001 Formate + 0.961 GDP + 1.441 Phosphate + 1.922 H+ + 0.055 TRNA(Ala) + 0.004 TRNA(Cys) + 0.035 TRNA(Asp) + 0.026 TRNA (Glu) + 0.009 TRNA(Phe) + 0.041 TRNA(Gly) + 0.007 TRNA(His) + 0.028 TRNA(Ile) + 0.027 TRNA(Lys) + 0.044 TRNA(Leu) + 0.02 TRNA Asn C10H17O10PR2 + 0.014 TRNA(Pro) + 0.01 TRNA(Gln) + 0.031 TRNA(Arg) + 0.025 TRNA(Ser) + 0.03 TRNA(Thr) + 0.047 TRNA(Val) + 0.007 TRNA(Tyr) + 0.48 capacity pm_translation + 0.48 ADP + 0.048 capacity pm_folding + macromolecule b1854 (P21599) in the cytosol. production reaction for b1854 (µmol), no gene assigned.
- 4 macromolecule b1854 (P21599) [cytosol] + 71.4701 fwd efficiency PYK4_enzyme [cytosol] => 1.92 compartment density for c [cytosol] + 1.92 compartment density for cell [cell]. PYK4_enzyme concentration (µmol), encoded by pykA.
- 4 macromolecule b1854 (P21599) [cytosol] + 71.4701 fwd efficiency PYK3_enzyme [cytosol] => 1.92 compartment density for c [cytosol] + 1.92 compartment density for cell [cell]. PYK3_enzyme concentration (µmol), encoded by pykA.
- 4 macromolecule b1854 (P21599) [cytosol] + 71.4701 fwd efficiency PYK2_enzyme [cytosol] => 1.92 compartment density for c [cytosol] + 1.92 compartment density for cell [cell]. PYK2_enzyme concentration (µmol), encoded by pykA.
- 4 macromolecule b1854 (P21599) [cytosol] + 71.4701 fwd efficiency PYK6_enzyme [cytosol] => 1.92 compartment density for c [cytosol] + 1.92 compartment density for cell [cell]. PYK6_enzyme concentration (µmol), encoded by pykA.
- 4 macromolecule b1854 (P21599) [cytosol] + 146.918 fwd efficiency PYK_iso2_enzyme [cytosol] => 1.92 compartment density for c [cytosol] + 1.92 compartment density for cell [cell]. PYK_iso2_enzyme concentration (µmol), encoded by pykA.
- 0.001 N-Formylmethionyl-tRNA + 0.647 GTP + 0.972 H2O + 0.028 L-Alanyl-tRNA(Ala) + 0.002 L-Cysteinyl-tRNA(Cys) + 0.016 L-Aspartyl-tRNA(Asp) + 0.022 L-Glutamyl-tRNA(Glu) + 0.016 L-Phenylalanyl-tRNA(Phe) + 0.021 Glycyl-tRNA(Gly) + 0.008 L-Histidyl-tRNA(His) + 0.021 L-Isoleucyl-tRNA(Ile) + 0.018 L-Lysine-tRNA (Lys) + 0.024 L-Leucyl-tRNA(Leu) + 0.014 L-Methionyl-tRNA (Met) + 0.01 L-Asparaginyl-tRNA(Asn) + 0.025 L-Prolyl-tRNA(Pro) + 0.012 L-Glutaminyl-tRNA(Gln) + 0.031 L-Arginyl-tRNA(Arg) + 0.009 L-Seryl-tRNA(Ser) + 0.011 L-Threonyl-tRNA(Thr) + 0.017 L-Valyl-tRNA(Val) + 0.007 L-Tryptophanyl-tRNA(Trp) + 0.011 L-Tyrosyl-tRNA(Tyr) + 0.323 ATP => 0.015 TRNA(Met) + 0.001 L-Methionine + 0.001 Formate + 0.647 GDP + 0.97 Phosphate + 1.294 H+ + 0.028 TRNA(Ala) + 0.002 TRNA(Cys) + 0.016 TRNA(Asp) + 0.022 TRNA (Glu) + 0.016 TRNA(Phe) + 0.021 TRNA(Gly) + 0.008 TRNA(His) + 0.021 TRNA(Ile) + 0.018 TRNA(Lys) + 0.024 TRNA(Leu) + 0.01 TRNA Asn C10H17O10PR2 + 0.025 TRNA(Pro) + 0.012 TRNA(Gln) + 0.031 TRNA(Arg) + 0.009 TRNA(Ser) + 0.011 TRNA(Thr) + 0.017 TRNA(Val) + 0.007 TRNA(Trp) + 0.011 TRNA(Tyr) + 0.323 capacity pm_translation + 0.323 ADP + 0.0323 capacity pm_folding + macromolecule b1855 (P24205) in the cytosol. production reaction for b1855 (µmol), no gene assigned.
- macromolecule b1855 (P24205) [cytosol] + 11.0246 fwd efficiency EDTXS2_enzyme [cytosol] => 0.323 compartment density for c [cytosol] + 0.323 compartment density for cell [cell]. EDTXS2_enzyme concentration (µmol), encoded by lpxM.
- macromolecule b1855 (P24205) [cytosol] + 11.0246 fwd efficiency EDTXS4_enzyme [cytosol] => 0.323 compartment density for c [cytosol] + 0.323 compartment density for cell [cell]. EDTXS4_enzyme concentration (µmol), encoded by lpxM.
- 0.001 N-Formylmethionyl-tRNA [cytosol] + 0.881 GTP [cytosol] + 1.323 H2O [cytosol] + 0.04 L-Alanyl-tRNA(Ala) [cytosol] + 0.023 L-Aspartyl-tRNA(Asp) [cytosol] + 0.027 L-Glutamyl-tRNA(Glu) [cytosol] + 0.013 L-Phenylalanyl-tRNA(Phe) [cytosol] + 0.037 Glycyl-tRNA(Gly) [cytosol] + 0.008 L-Histidyl-tRNA(His) [cytosol] + 0.019 L-Isoleucyl-tRNA(Ile) [cytosol] + 0.022 L-Lysine-tRNA (Lys) [cytosol] + 0.04 L-Leucyl-tRNA(Leu) [cytosol] + 0.011 L-Methionyl-tRNA (Met) [cytosol] + 0.016 L-Asparaginyl-tRNA(Asn) [cytosol] + 0.018 L-Prolyl-tRNA(Pro) [cytosol] + 0.024 L-Glutaminyl-tRNA(Gln) [cytosol] + 0.038 L-Arginyl-tRNA(Arg) [cytosol] + 0.025 L-Seryl-tRNA(Ser) [cytosol] + 0.028 L-Threonyl-tRNA(Thr) [cytosol] + 0.032 L-Valyl-tRNA(Val) [cytosol] + 0.006 L-Tryptophanyl-tRNA(Trp) [cytosol] + 0.013 L-Tyrosyl-tRNA(Tyr) [cytosol] + 0.001 Zinc [cytosol] + 0.44 ATP [cytosol] => 0.012 TRNA(Met) [cytosol] + 0.001 L-Methionine [cytosol] + 0.001 Formate [cytosol] + 0.881 GDP [cytosol] + 1.321 Phosphate [cytosol] + 1.762 H+ [cytosol] + 0.04 TRNA(Ala) [cytosol] + 0.023 TRNA(Asp) [cytosol] + 0.027 TRNA (Glu) [cytosol] + 0.013 TRNA(Phe) [cytosol] + 0.037 TRNA(Gly) [cytosol] + 0.008 TRNA(His) [cytosol] + 0.019 TRNA(Ile) [cytosol] + 0.022 TRNA(Lys) [cytosol] + 0.04 TRNA(Leu) [cytosol] + 0.016 TRNA Asn C10H17O10PR2 [cytosol] + 0.018 TRNA(Pro) [cytosol] + 0.024 TRNA(Gln) [cytosol] + 0.038 TRNA(Arg) [cytosol] + 0.025 TRNA(Ser) [cytosol] + 0.028 TRNA(Thr) [cytosol] + 0.032 TRNA(Val) [cytosol] + 0.006 TRNA(Trp) [cytosol] + 0.013 TRNA(Tyr) [cytosol] + 0.44 capacity pm_translation [cytosol] + 0.44 ADP [cytosol] + 0.044 capacity pm_folding [cytosol] + macromolecule b1856 (P0AFS9) [periplasm]. production reaction for b1856 (µmol), no gene assigned.
- macromolecule b1856 (P0AFS9) [periplasm] + 5.95584 fwd efficiency MDDEP2pp_iso3_enzyme [cytosol] => 0.44 compartment density for p [periplasm] + 0.44 compartment density for cell [cell]. MDDEP2pp_iso3_enzyme concentration (µmol), encoded by mepM.
- macromolecule b1856 (P0AFS9) [periplasm] + 5.95584 fwd efficiency MDDEP3pp_iso3_enzyme [cytosol] => 0.44 compartment density for p [periplasm] + 0.44 compartment density for cell [cell]. MDDEP3pp_iso3_enzyme concentration (µmol), encoded by mepM.
- macromolecule b1856 (P0AFS9) [periplasm] + 5.95584 fwd efficiency MDDEP1pp_iso3_enzyme [cytosol] => 0.44 compartment density for p [periplasm] + 0.44 compartment density for cell [cell]. MDDEP1pp_iso3_enzyme concentration (µmol), encoded by mepM.
- macromolecule b1856 (P0AFS9) [periplasm] + 5.95584 fwd efficiency MDDEP4pp_iso3_enzyme [cytosol] => 0.44 compartment density for p [periplasm] + 0.44 compartment density for cell [cell]. MDDEP4pp_iso3_enzyme concentration (µmol), encoded by mepM.
- 0.001 N-Formylmethionyl-tRNA [cytosol] + 0.621 GTP [cytosol] + 2.173 H2O [cytosol] + 0.036 L-Alanyl-tRNA(Ala) [cytosol] + 0.002 L-Cysteinyl-tRNA(Cys) [cytosol] + 0.02 L-Aspartyl-tRNA(Asp) [cytosol] + 0.02 L-Glutamyl-tRNA(Glu) [cytosol] + 0.013 L-Phenylalanyl-tRNA(Phe) [cytosol] + 0.022 Glycyl-tRNA(Gly) [cytosol] + 0.013 L-Histidyl-tRNA(His) [cytosol] + 0.009 L-Isoleucyl-tRNA(Ile) [cytosol] + 0.02 L-Lysine-tRNA (Lys) [cytosol] + 0.034 L-Leucyl-tRNA(Leu) [cytosol] + 0.007 L-Methionyl-tRNA (Met) [cytosol] + 0.007 L-Asparaginyl-tRNA(Asn) [cytosol] + 0.016 L-Prolyl-tRNA(Pro) [cytosol] + 0.016 L-Glutaminyl-tRNA(Gln) [cytosol] + 0.009 L-Arginyl-tRNA(Arg) [cytosol] + 0.018 L-Seryl-tRNA(Ser) [cytosol] + 0.016 L-Threonyl-tRNA(Thr) [cytosol] + 0.023 L-Valyl-tRNA(Val) [cytosol] + 0.003 L-Tryptophanyl-tRNA(Trp) [cytosol] + 0.006 L-Tyrosyl-tRNA(Tyr) [cytosol] + 1.55 ATP [cytosol] => 0.008 TRNA(Met) [cytosol] + 0.001 L-Methionine [cytosol] + 0.001 Formate [cytosol] + 0.621 GDP [cytosol] + 2.171 Phosphate [cytosol] + 2.482 H+ [cytosol] + 0.036 TRNA(Ala) [cytosol] + 0.002 TRNA(Cys) [cytosol] + 0.02 TRNA(Asp) [cytosol] + 0.02 TRNA (Glu) [cytosol] + 0.013 TRNA(Phe) [cytosol] + 0.022 TRNA(Gly) [cytosol] + 0.013 TRNA(His) [cytosol] + 0.009 TRNA(Ile) [cytosol] + 0.02 TRNA(Lys) [cytosol] + 0.034 TRNA(Leu) [cytosol] + 0.007 TRNA Asn C10H17O10PR2 [cytosol] + 0.016 TRNA(Pro) [cytosol] + 0.016 TRNA(Gln) [cytosol] + 0.009 TRNA(Arg) [cytosol] + 0.018 TRNA(Ser) [cytosol] + 0.016 TRNA(Thr) [cytosol] + 0.023 TRNA(Val) [cytosol] + 0.003 TRNA(Trp) [cytosol] + 0.006 TRNA(Tyr) [cytosol] + 0.31 capacity pm_translation [cytosol] + 1.55 ADP [cytosol] + 0.031 capacity pm_folding [cytosol] + 0.31 capacity pm_secretion [cytosol] + macromolecule b1857 (P39172) [inner membrane]. production reaction for b1857 (µmol), no gene assigned.
- 50 macromolecule b1857 (P39172) [inner membrane] + 2 macromolecule b1858 (P0A9X1) [inner membrane] + 2 macromolecule b1859 (P39832) [inner membrane] + 39.6 fwd efficiency ZNabcpp_enzyme [cytosol] => 16.524 compartment density for im [inner membrane] + 16.524 compartment density for cell [cell]. ZNabcpp_enzyme concentration (µmol), encoded by znuA and znuC and znuB.